AGORA2 Escherichia coli cloneA i1: Pentose phosphate pathway
Organism: Escherichia coli cloneA i1
30 reactions and 46 genes.

1. 5-dehydro-D-gluconate reductase (5DGLCNR), EC 1.1.1.69
   5-Dehydro-D-gluconate + H+ + NADPH ⇌ D-gluconate + NADP+  (cytosol)

2. Gluconate dehydratase (GLCND), EC 4.2.1.39
   D-gluconate → 2-Dehydro-3-deoxy-D-gluconate + H2O  (cytosol)
   Genes: WP_001273755.1 or WP_001044501.1

3. gluconokinase (GNK), EC 2.7.1.12
   ATP + D-gluconate → 6-Phospho-D-gluconate + ADP + H+  (cytosol)
   Genes: (WP_000108320.1 or I01_RS04750) or (WP_000108320.1 or I01_RS04750)

4. 6-phosphogluconate dehydratase (EDD), EC 4.2.1.12
   6-Phospho-D-gluconate → 2-Dehydro-3-deoxy-D-gluconate 6-phosphate + H2O  (cytosol)
   Genes: 993513.3.1815_2.peg

5. 2-dehydro-3-deoxy-phosphogluconate aldolase (EDA), EC 4.1.2.14
   2-Dehydro-3-deoxy-D-gluconate 6-phosphate → Glyceraldehyde 3-phosphate + Pyruvate  (cytosol)

6. 2-Deoxy-D-ribose-5-phosphate acetaldehyde-lyase (DRPAr), EC 4.1.2.4
   2-deoxy-D-ribose 5-phosphate(2-) ⇌ Acetaldehyde + Glyceraldehyde 3-phosphate  (cytosol)
   Genes: I01_RS00110

7. Transaldolase (TALA), EC 2.2.1.2
   Glyceraldehyde 3-phosphate + Sedoheptulose 7-phosphate ⇌ D-Erythrose 4-phosphate + D-Fructose 6-phosphate  (cytosol)
   Genes: 993513.3.2564_41.peg or 993513.3.8_41.peg

8. Sedoheptulose 1,7-bisphosphate D-glyceraldehyde-3-phosphate-lyase (FBA3), EC 4.1.2.13
   Sedoheptulose 1,7-bisphosphate ⇌ Dihydroxyacetone phosphate + D-Erythrose 4-phosphate  (cytosol)
   Genes: I01_RS07480 or I01_RS11240 or WP_000440772.1

9. Transketolase (TKT2), EC 2.2.1.1
   D-Erythrose 4-phosphate + D-xylulose 5-phosphate(2-) ⇌ D-Fructose 6-phosphate + Glyceraldehyde 3-phosphate  (cytosol)
   Genes: 993513.3.2565_42.peg or 993513.3.3033_42.peg or 993513.3.4068_42.peg

10. D-xylulose-5-phosphate:thiamin diphosphate glycolaldehydetransferase (TDPGAT)
   H+ + Thiamine diphosphate + D-xylulose 5-phosphate(2-) ⇌ alpha,beta-Dihydroxyethyl-ThDP + Glyceraldehyde 3-phosphate  (cytosol)
   Genes: WP_000006815.1

11. Transketolase (TKT1), EC 2.2.1.1
   alpha-D-Ribose 5-phosphate + D-xylulose 5-phosphate(2-) ⇌ Glyceraldehyde 3-phosphate + Sedoheptulose 7-phosphate  (cytosol)
   Genes: 993513.3.2565_42.peg or 993513.3.3033_42.peg or 993513.3.4068_42.peg

12. ATPSedoheptulose 7-phosphate 1-phosphotransferase (PFK_3), EC 2.7.1.11
   ATP + Sedoheptulose 7-phosphate → ADP + H+ + Sedoheptulose 1,7-bisphosphate  (cytosol)
   Genes: I01_RS02420

13. Phosphogluconate Dehydrogenase (GND), EC 1.1.1.351, 1.1.1.44
   6-Phospho-D-gluconate + NADP+ → CO2 + NADPH + D-ribulose 5-phosphate(2-)  (cytosol)
   Genes: 993513.3.2056_18.peg

14. Ribulose 5-Phosphate 3-Epimerase (RPE), EC 5.1.3.1
   D-ribulose 5-phosphate(2-) ⇌ D-xylulose 5-phosphate(2-)  (cytosol)
   Genes: (I01_RS05000 or WP_000816280.1) or (I01_RS11705 or WP_001100791.1)

15. Ribose-5-Phosphate Isomerase (RPI), EC 5.3.1.6
   alpha-D-Ribose 5-phosphate ⇌ D-ribulose 5-phosphate(2-)  (cytosol)

16. Deoxyribokinase (DRBK), EC 2.7.1.15
   ATP + 2-deoxy-D-ribose → 2-deoxy-D-ribose 5-phosphate(2-) + ADP + H+  (cytosol)
   Genes: WP_001363089.1 or WP_000350265.1 or WP_001361088.1 or I01_RS00520 or I01_RS03185

17. 2-Deoxy-D-Ribose 1-Phosphate 1, 5-Phosphomutase Ec:5.4.2.7 (r0570)
   2-Deoxy-D-ribose 1-phosphate ⇌ 2-deoxy-D-ribose 5-phosphate(2-)  (cytosol)
   Genes: (WP_000816460.1 or I01_RS00100 or WP_000090652.1) or I01_RS00995

18. glucose 6-phosphate dehydrogenase (G6PDH2)
   D-Glucose 6-phosphate + NADP+ → 6-phospho-D-glucono-1,5-lactone + H+ + NADPH  (cytosol)
   Genes: WP_000301724.1 or I01_RS12770

19. 6-Phosphogluconolactonase (PGL), EC 3.1.1.31
   6-phospho-D-glucono-1,5-lactone + H2O → 6-Phospho-D-gluconate + H+  (cytosol)
   Genes: 993513.3.730_32.peg

20. Glucose dehydrogenase (ubiquinone-8 as acceptor), periplasmatic (GLCDepp)
   D-glucose [periplasm] + H2O [periplasm] + Ubiquinone-8 [cytosol] → D-gluconate [periplasm] + H+ [periplasm] + Ubiquinol-8 [cytosol]

21. beta-D-Glucose:quinone 1-oxoreductase (menaquinone) (GNOXmq)
   beta D-glucose + Menaquinone 8 ⇌ Gluconolactone + Menaquinol 8  (cytosol)
   Genes: 993513.3.130_17.peg or 993513.3.131_17.peg

22. beta-D-Glucose:quinone 1-oxoreductase (ubiquinone), irreversible (GNOXuqi)
   beta D-glucose + Ubiquinone-8 → Gluconolactone + Ubiquinol-8  (cytosol)
   Genes: 993513.3.130_17.peg or 993513.3.131_17.peg

23. ATP:Sedoheptulose 1-Phosphotransferase (HMR_9800), EC 2.7.1.3
   Sedoheptulose + ATP ⇌ Sedoheptulose 1-phosphate + ADP + H+  (cytosol)
   Genes: I01_RS02120

24. L-idonate 5-dehydrogenase (IDOND), EC 1.1.1.264
   5-Dehydro-D-gluconate + H+ + NADH ⇌ L-Idonate + NAD+  (cytosol)

25. Phosphopentomutase (PPM), EC 5.4.2.-, 5.4.2.2, 5.4.2.7
   alpha-D-Ribose 1-phosphate ⇌ alpha-D-Ribose 5-phosphate  (cytosol)
   Genes: (WP_000090652.1 or I01_RS00100 or WP_000816460.1) or (WP_000775761.1 or I01_RS14850) or I01_RS00995

26. Phosphoribosylpyrophosphate Synthetase (PRPPS), EC 2.7.6.1
   ATP + alpha-D-Ribose 5-phosphate ⇌ AMP + H+ + 5-Phospho-alpha-D-ribose 1-diphosphate  (cytosol)
   Genes: (I01_RS15520 or WP_001298109.1) or WP_000226822.1

27. Ribokinase (RBK), EC 2.7.1.15
   ATP + D-ribose → ADP + H+ + alpha-D-Ribose 5-phosphate  (cytosol)
   Genes: WP_001361088.1 or I01_RS03185 or I01_RS00520 or WP_001363089.1 or WP_000350265.1

28. D-Ribulokinase (RBK_D), EC 2.7.1.47
   ATP + D-ribulose → ADP + H+ + D-ribulose 5-phosphate(2-)  (cytosol)
   Genes: (I01_RS20490 or WP_000951843.1) or (WP_001195614.1 or I01_RS11205)

29. L-ribulokinase (L-ribulose) (RBK_L1), EC 2.7.1.16
   ATP + L-Ribulose → ADP + H+ + L-Ribulose 5-phosphate  (cytosol)
   Genes: I01_RS20490 or WP_000951843.1

30. Xylulokinase (XYLK), EC 2.7.1.17
   ATP + D-xylulose → ADP + H+ + D-xylulose 5-phosphate(2-)  (cytosol)
   Genes: I01_RS04075

Genes: WP_001363089.1, WP_000350265.1, WP_001361088.1, I01_RS00520, I01_RS03185, I01_RS00110, 993513.3.1815_2.peg, I01_RS07480, I01_RS11240, WP_000440772.1, WP_000301724.1, I01_RS12770, WP_001273755.1, WP_001044501.1, 993513.3.2056_18.peg, WP_000108320.1, I01_RS04750, 993513.3.130_17.peg, 993513.3.131_17.peg, I01_RS02120, I01_RS02420, 993513.3.730_32.peg, WP_000090652.1, I01_RS00100, WP_000816460.1, WP_000775761.1, I01_RS14850, I01_RS00995, I01_RS15520, WP_001298109.1, WP_000226822.1, I01_RS20490, WP_000951843.1, WP_001195614.1, I01_RS11205, I01_RS05000, WP_000816280.1, I01_RS11705, WP_001100791.1, 993513.3.2564_41.peg, 993513.3.8_41.peg, WP_000006815.1, 993513.3.2565_42.peg, 993513.3.3033_42.peg, 993513.3.4068_42.peg, I01_RS04075